One subsystem of AGORA2 Staphylococcus aureus M1228, a genome-scale metabolic model of Staphylococcus aureus M1228, version 2.01: 23 reactions and 14 genes.

- 2 ATP + L-glutamine + H2O + Bicarbonate -> 2 ADP + Carbamoyl phosphate + L-glutamate + 2 H+ + phosphate in the cytosol. Carbamoyl-Phosphate Synthase (Glutamine-Hydrolysing) (EC 6.3.5.5), encoded by 1303785.3.1715_4.peg or 1303785.3.1716_1.peg.
- L-aspartate + Carbamoyl phosphate -> N-Carbamoyl-L-aspartate + H+ + phosphate in the cytosol. aspartate carbamoyltransferase (EC 2.1.3.2), encoded by 1303785.3.1713_5.peg.
- (S)-dihydroorotate + H2O <-> N-Carbamoyl-L-aspartate + H+ in the cytosol. Dihydroorotase (EC 3.5.2.3), encoded by 1303785.3.1714_6.peg.
- ATP + L-glutamine + H2O + UTP -> ADP + CTP + L-glutamate + 2 H+ + phosphate in the cytosol. CTP Synthase (Glutamine) (EC 6.3.4.2), encoded by 1303785.3.65_19.peg.
- (S)-dihydroorotate + Ubiquinone-8 -> Orotate + Ubiquinol-8 in the cytosol. dihydoorotic acid dehydrogenase (quinone8) (EC 1.3.5.2), encoded by 1303785.3.528_7.peg.
- Orotate + 5-Phospho-alpha-D-ribose 1-diphosphate -> Orotidine 5-phosphate + Diphosphate in the cytosol. Orotidine-5-phosphate pyrophosphate phosphoribosyltransferase (EC 2.4.2.10), encoded by 1303785.3.1718_13.peg.
- H+ + Orotidine 5-phosphate -> CO2 + UMP in the cytosol. Orotidine-5-Phosphate Decarboxylase (EC 4.1.1.23), encoded by 1303785.3.1717_14.peg.
- (S)-dihydroorotate + Menaquinone 8 -> Menaquinol 8 + Orotate in the cytosol. dihydroorotic acid (menaquinone-8) (EC 1.3.5.2), encoded by 1303785.3.528_7.peg.
- ATP + Uridine -> ADP + H+ + UMP in the cytosol. Uridine Kinase (ATP:Uridine) (EC 2.7.1.213, 2.7.1.48), encoded by I894_RS15000.
- Cytidine + dCTP -> CMP + dCDP + H+ in the cytosol. cytidine kinase (dCTP:Cytidine) (EC 2.7.1.48), encoded by I894_RS15000.
- Cytidine + dUTP -> CMP + dUDP + H+ in the cytosol. cytidine kinase (dUTP:Cytidine) (EC 2.7.1.48), encoded by I894_RS15000.
- Cytidine + dATP -> CMP + dADP + H+ in the cytosol. cytidine kinase (dATP:Cytidine) (EC 2.7.1.48), encoded by I894_RS15000.
- Cytidine + dGTP -> CMP + dGDP + H+ in the cytosol. cytidine kinase (dGTP:Cytidine) (EC 2.7.1.48), encoded by I894_RS15000.
- Cytidine + dTTP -> CMP + dTDP + H+ in the cytosol. cytidine kinase (dTTP:Cytidine) (EC 2.7.1.48), encoded by I894_RS15000.
- GTP + Uridine -> GDP + H+ + UMP in the cytosol. uridine kinase (GTP:Uridine) (EC 2.7.1.48), encoded by I894_RS15000.
- ITP(3-) + Uridine -> H+ + IDP(3-) + UMP in the cytosol. uridine kinase (ITP:Uridine) (EC 2.7.1.48), encoded by I894_RS15000.
- Uridine + UTP -> H+ + UDP + UMP in the cytosol. uridine kinase (UTP:Uridine) (EC 2.7.1.48), encoded by I894_RS15000.
- dCTP + Uridine -> dCDP + H+ + UMP in the cytosol. uridine kinase (dCTP:Uridine) (EC 2.7.1.48), encoded by I894_RS15000.
- dUTP + Uridine -> dUDP + H+ + UMP in the cytosol. uridine kinase (dUTP:Uridine) (EC 2.7.1.48), encoded by I894_RS15000.
- dATP + Uridine -> dADP + H+ + UMP in the cytosol. uridine kinase (dATP:Uridine) (EC 2.7.1.48), encoded by I894_RS15000.
- dGTP + Uridine -> dGDP + H+ + UMP in the cytosol. uridine kinase (dGTP:Uridine) (EC 2.7.1.48), encoded by I894_RS15000.
- dTTP + Uridine -> dTDP + H+ + UMP in the cytosol. uridine kinase (dTTP:Uridine) (EC 2.7.1.48), encoded by I894_RS15000.
- alpha-D-Ribose 5-phosphate + uracil <-> H2O + Pseudouridine 5-phosphate in the cytosol. yUMP synthetase (EC 4.2.1.70), encoded by (I894_RS12900 and I894_RS04825) or (I894_RS12530 and unknown gene and I894_RS14435 and I894_RS15645 and unknown genes.

Genes: 1303785.3.1713_5.peg, 1303785.3.1715_4.peg, 1303785.3.1716_1.peg, 1303785.3.65_19.peg, 1303785.3.528_7.peg, 1303785.3.1714_6.peg, 1303785.3.1717_14.peg, 1303785.3.1718_13.peg, I894_RS15000, I894_RS12900, I894_RS04825, I894_RS12530, I894_RS14435, I894_RS15645

Subsystem: Pyrimidine synthesis